Phosphatidylcholine Biosynthesis PC(22:0/16:0) (SMP0150322)

Organism: Bos taurus
Category: Metabolite Pathway / Metabolic
Propagated by homology from SMP0014798

Summary
Phosphatidylcholines (PC) are a class of phospholipids that incorporate a phosphocholine headgroup into a diacylglycerol backbone. They are the most abundant phospholipid in eukaryotic cell membranes and has both structural and signalling roles. In eukaryotes, there exist two phosphatidylcholine biosynthesis pathways: the Kennedy pathway and the methylation pathway. The Kennedy pathway begins with the direct phosphorylation of free choline into phosphocholine followed by conversion into CDP-choline and subsequently phosphatidylcholine. It is the major synthesis route in animals. The methylation pathway involves the 3 successive methylations of phosphatidylethanolamine to form phosphatidylcholine. The first reaction of the Kennedy pathway involves the cytosol-localized enzyme choline/ethanolamine kinase catalyzing the conversion of choline into phosphocholine. Second, choline-phosphate cytidylyltransferase, localized to the endoplasmic reticulum membrane, catalyzes the conversion of phosphocholine to CDP-choline. Last, choline/ethanolaminephosphotransferase catalyzes phosphatidylcholine biosynthesis from CDP-choline. It requires either magnesium or manganese ions as cofactors. A parallel Kennedy pathway forms phosphatidylethanolamine from ethanolamine - the only difference being a different enzyme, ethanolamine-phosphate cytidylyltransferase, catalyzing the second step. Phosphatidylethanolamine is also synthesized from phosphatidylserine in the mitochondrial membrane by phosphatidylserine decarboxylase. Phosphatidylethanolamine funnels into the methylation pathway in which phosphatidylethanolamine N-methyltransferase (PEMT) then catalyzes three sequential N-methylation steps to convert phosphatidylethanolamine to phosphatidylcholine. PEMT uses S-adenosyl-L-methionine as a methyl donor.

Reactions among these elements
1. Ethanolamine + Adenosine triphosphate => O-Phosphoethanolamine + Adenosine diphosphate + Hydrogen Ion; enzyme: Choline/ethanolamine kinase
2. Cytidine triphosphate + O-Phosphoethanolamine => Pyrophosphate + CDP-ethanolamine; enzyme: Ethanolamine-phosphate cytidylyltransferase (PCYT2)
3. CDP-ethanolamine + DG(22:0/16:0/0:0) => Cytidine monophosphate + PE(22:0/16:0); enzyme: Choline/ethanolaminephosphotransferase
4. S-Adenosylmethionine + PE(22:0/16:0) => S-Adenosylhomocysteine + PE-NMe(22:0/16:0); enzyme: Phosphatidylethanolamine N-methyltransferase
5. PE-NMe(22:0/16:0) + S-Adenosylmethionine => PE-NMe2(22:0/16:0) + S-Adenosylhomocysteine; enzyme: Phosphatidylethanolamine N-methyltransferase
6. S-Adenosylmethionine + PE-NMe2(22:0/16:0) => S-Adenosylhomocysteine + PC(22:0/16:0); enzyme: Phosphatidylethanolamine N-methyltransferase
7. Choline + Adenosine triphosphate => Phosphorylcholine + Adenosine diphosphate; enzyme: Choline/ethanolamine kinase
8. Phosphorylcholine + Cytidine triphosphate + Hydrogen Ion => CDP-Choline + Pyrophosphate; enzyme: Choline-phosphate cytidylyltransferase (PCYT2)
9. CDP-Choline + DG(22:0/16:0/0:0) => Cytidine monophosphate + Hydrogen Ion + PC(22:0/16:0); enzyme: Choline/ethanolaminephosphotransferase
10. Phosphorylcholine => CDP-Choline; enzyme: Choline-phosphate cytidylyltransferase A (PCYT2)
11. PS(22:0/16:0) => PE(22:0/16:0) + Carbon dioxide; enzyme: Phosphatidylserine decarboxylase

Proteins
Ethanolamine-phosphate cytidylyltransferase (PCYT2, Q5EA75); Phosphatidylethanolamine N-methyltransferase (PEMT, Q7YRH6); Choline-phosphate cytidylyltransferase; Choline/ethanolamine kinase; Choline/EthanolaminePhosphoTransferase

Genes in the diagram
CHKA, CHPT1

Metabolites
Adenosine diphosphate; Adenosine triphosphate; Carbon dioxide; CDP-Choline; CDP-ethanolamine; Choline; Cytidine monophosphate; Cytidine triphosphate; DG(22:0/16:0/0:0); Ethanolamine; Hydrogen Ion; O-Phosphoethanolamine; PC(22:0/16:0); PE(22:0/16:0); PE-NMe(22:0/16:0); PE-NMe2(22:0/16:0); Phosphorylcholine; PS(22:0/16:0); Pyrophosphate; S-Adenosylhomocysteine; S-Adenosylmethionine

References
PMID 16305752, PMID 19393038, PMID 6859873